Reactions with no subsystem in Lacticaseibacillus rhamnosus (part 2 of 2)
Subsystem of Lactobacillus rhamnosus strain 313 (Tjmoutinho/Lactobacillus), a genome-scale metabolic model of Lacticaseibacillus rhamnosus. It holds 300 reactions and 226 genes.

- H2O + GT1b ⇌ Neu5Ac + GD1b in the cytosol. rxn03467 (EC 3.2.1.18), encoded by 47715__SBML_DOTdSBML_DOT__peg_._633.
- Neu5Ac + GM1 ⇌ H2O + GD1a in the cytosol. rxn06760 (EC 3.2.1.18), encoded by 47715__SBML_DOTdSBML_DOT__peg_._633.
- CMP-N-acetylneuraminate + GD1a ⇌ CMP + H+ + GT1b in the cytosol. rxn03185 (EC 2.4.99.8), encoded by 47715__SBML_DOTdSBML_DOT__peg_._1741.
- CMP-N-acetylneuraminate + GM1 ⇌ CMP + H+ + GD1b in the cytosol. rxn06759 (EC 2.4.99.8), encoded by 47715__SBML_DOTdSBML_DOT__peg_._1741.
- ATP + Nucleoside phosphate ⇌ ADP + NDP in the cytosol. ATP:nucleoside-phosphate phosphotransferase (EC 2.7.4.4), encoded by 47715__SBML_DOTdSBML_DOT__peg_._1735.
- 24 ATP + 24 D-Alanine + Myristoyllipoteichoic acid (n=24), linked, unsubstituted → 24 PPi + 24 AMP + 50 H+ + Myristoyllipoteichoic acid (n=24), linked, D-alanine substituted in the cytosol. myristoyl-lipoteichoic acid synthesis (n=24), unlinked, D-alanine substituted, encoded by 47715__SBML_DOTdSBML_DOT__peg_._731.
- ATP + 1,2-Diacyl-sn-glycerol ditetradec-7-enoyl ⇌ ADP + 1,2-ditetradec-7-enoyl-sn-glycerol 3-phosphate in the cytosol. diacylglycerol kinase (n-C14:1) (EC 2.7.1.107), encoded by 47715__SBML_DOTdSBML_DOT__peg_._2445.
- CTP + 1,2-ditetradec-7-enoyl-sn-glycerol 3-phosphate ⇌ PPi + H+ + CDP-1,2-ditetradec-7-enoylglycerol in the cytosol. CDP-diacylglycerol synthetase (n-C14:1) (EC 2.7.7.41), encoded by 47715__SBML_DOTdSBML_DOT__peg_._2299.
- H2S2O3 + O-Acetyl-L-serine + trdrd → Acetate + H+ + Sulfite + L-Cysteine + trdox in the cytosol. O3-acetyl-L-serine:thiosulfate 2-amino-2-carboxyethyltransferase (reducing, L-cysteine-forming) (EC 2.5.1.47, 2.5.1.49), encoded by 47715__SBML_DOTdSBML_DOT__peg_._1980.
- Citrate ⇌ Acetate + Oxaloacetate in the cytosol. citrate oxaloacetate-lyase (forming acetate from the pro-S carboxymethyl group of citrate) (EC 4.1.3.6), encoded by 47715__SBML_DOTdSBML_DOT__peg_._1815 or 47715__SBML_DOTdSBML_DOT__peg_._1816 or 47715__SBML_DOTdSBML_DOT__peg_._1814.
- NADH + H+ + Menaquinone 8 → NAD + Menaquinol 8 in the cytosol. NADH dehydrogenase (menaquinone-8 & 0 protons) (EC 1.6.5.3), encoded by 47715__SBML_DOTdSBML_DOT__peg_._802.
- NADH + H+ + 2-Demethylmenaquinone 8 → NAD + 2-Demethylmenaquinol 8 in the cytosol. quinone reductase (EC 1.6.5.2, 1.6.5.3), encoded by 47715__SBML_DOTdSBML_DOT__peg_._802.
- NAD + (R)-Mandelate ⇌ NADH + H+ + Benzoylformate in the cytosol. rxn02687 (EC 1.1.1.379, 1.2.1.-), encoded by 47715__SBML_DOTdSBML_DOT__peg_._1284.
- Malonyl-acyl-carrierprotein- + 4-methyl-pentanoyl-ACP → CO2 + ACP + 6-methyl-3-oxo-heptanoyl-ACP in the cytosol. 4-methyl-pentanoyl-ACP:malonyl-[acyl-carrier-protein] C-acyltransferase (decarboxylating) (EC 2.3.1.0), encoded by 47715__SBML_DOTdSBML_DOT__peg_._1209 and 47715__SBML_DOTdSBML_DOT__peg_._1214.
- ATP + Volemulose ⇌ ADP + Sedoheptulose 1-phosphate in the cytosol. ATP:sedoheptulose 1-phosphotransferase (EC 2.7.1.3), encoded by 47715__SBML_DOTdSBML_DOT__peg_._2410.
- NADH + 2 H+ + Riboflavin ⇌ NAD + Reduced riboflavin in the cytosol. reduced-riboflavin:NAD+ oxidoreductase (EC 1.5.1.30, 1.5.1.41), encoded by 47715__SBML_DOTdSBML_DOT__peg_._1744.
- H+ + ALCTT → CO2 + ACTN in the cytosol. 2-Acetolactate carboxy-lyase (EC 4.1.1.5), encoded by 47715__SBML_DOTdSBML_DOT__peg_._1835.
- NAD + TTP ⇌ NADP + H+ + dTDP in the cytosol. NAD kinase (dTTP) (EC 2.7.1.23), encoded by 47715__SBML_DOTdSBML_DOT__peg_._1466.
- H2O + gly-pro-L → Glycine + L-Proline in the cytosol. methionyl aminopeptidase, encoded by 47715__SBML_DOTdSBML_DOT__peg_._936 or (47715__SBML_DOTdSBML_DOT__peg_._1748 or 47715__SBML_DOTdSBML_DOT__peg_._2569).
- ATP + CoA + fa4 → PPi + AMP + fa4coa in the cytosol. FACOAL150(anteiso) (EC 6.2.1.3), encoded by 47715__SBML_DOTdSBML_DOT__peg_._529.
- L-Lactate + Ubiquinone-8 → Pyruvate + Ubiquinol-8 in the cytosol. lactate oxidation (EC 1.1.2.3), encoded by 47715__SBML_DOTdSBML_DOT__peg_._207 or 47715__SBML_DOTdSBML_DOT__peg_._552 or 47715__SBML_DOTdSBML_DOT__peg_._777 or 47715__SBML_DOTdSBML_DOT__peg_._846.
- TPP + ALCTT ⇌ Pyruvate + 2-Hydroxyethyl-ThPP in the cytosol. 2-Acetolactate pyruvate-lyase (carboxylating) (EC 2.2.1.6), encoded by 47715__SBML_DOTdSBML_DOT__peg_._1834.
- Malonyl-acyl-carrierprotein- + 6-methyl-heptanoyl-ACP → CO2 + ACP + 8-methyl-3-oxo-nonanoyl-ACP in the cytosol. 6-methyl-heptanoyl-ACP:malonyl-[acyl-carrier-protein] C-acyltransferase (decarboxylating) (EC 2.3.1.0), encoded by 47715__SBML_DOTdSBML_DOT__peg_._1209 and 47715__SBML_DOTdSBML_DOT__peg_._1214.
- Citramalyl-CoA ⇌ H2O + Itaconyl-CoA in the cytosol. Citramalyl-CoA hydro-lyase (EC 4.2.1.56), encoded by 47715__SBML_DOTdSBML_DOT__peg_._923.
- ATP + 1,2-Diisopentadecanoyl-sn-glycerol ⇌ ADP + 1,2-diisopentadecanoyl-sn-glycerol 3-phosphate in the cytosol. isopentadecanoyl-Diacylglycerol kinase (EC 2.7.1.107), encoded by 47715__SBML_DOTdSBML_DOT__peg_._2445.
- CTP + 1,2-diisopentadecanoyl-sn-glycerol 3-phosphate ⇌ PPi + H+ + CDP-1,2-diisopentadecanoylglycerol in the cytosol. isopentadecanoyl-phosphatidate cytidylyltransferase (EC 2.7.7.41), encoded by 47715__SBML_DOTdSBML_DOT__peg_._2299.
- H2O + H+ + Biuret ⇌ CO2 + NH3 + Urea in the cytosol. Biuret amidohydrolase (EC 3.5.1.84), encoded by 47715__SBML_DOTdSBML_DOT__peg_._215.
- D-Ribose ⇌ D-Ribulose in the cytosol. D-ribose aldose-ketose-isomerase (EC 5.3.1.20), encoded by 47715__SBML_DOTdSBML_DOT__peg_._1303.
- ATP + 1,2-Diacyl-sn-glycerol dioctadec-11-enoyl ⇌ ADP + 1,2-dioctadec-11-enoyl-sn-glycerol 3-phosphate in the cytosol. diacylglycerol kinase (n-C18:1) (EC 2.7.1.107), encoded by 47715__SBML_DOTdSBML_DOT__peg_._2445.
- CTP + 1,2-dioctadec-11-enoyl-sn-glycerol 3-phosphate ⇌ PPi + H+ + CDP-1,2-dioctadec-11-enoylglycerol in the cytosol. CDP-diacylglycerol synthetase (n-C18:1) (EC 2.7.7.41), encoded by 47715__SBML_DOTdSBML_DOT__peg_._2299.
- ATP + 1,2-Diacyl-sn-glycerol dihexadecanoyl ⇌ ADP + 1,2-dihexadecanoyl-sn-glycerol 3-phosphate in the cytosol. diacylglycerol kinase (n-C16:0) (EC 2.7.1.107), encoded by 47715__SBML_DOTdSBML_DOT__peg_._2445.
- CTP + 1,2-dihexadecanoyl-sn-glycerol 3-phosphate ⇌ PPi + H+ + CDP-1,2-dihexadecanoylglycerol in the cytosol. CDP-diacylglycerol synthetase (n-C16:0) (EC 2.7.7.41), encoded by 47715__SBML_DOTdSBML_DOT__peg_._2299.
- 24 ATP + 24 D-Alanine + Isopentadecanoyllipoteichoic acid (n=24), linked, unsubstituted → 24 PPi + 24 AMP + 48 H+ + Isopentadecanoyllipoteichoic acid (n=24), linked, D-alanine substituted in the cytosol. isopentadecanoyl-lipoteichoic acid synthesis (n=24), unlinked, D-alanine substituted, encoded by 47715__SBML_DOTdSBML_DOT__peg_._731.
- ATP + NH3 + Undecaprenyl-diphospho-N-acetylmuramoyl-(N-acetylglucosamine)-L-alanyl-D-glutamyl-L-lysyl-D-alanyl-D-alanine → ADP + Phosphate + H+ + Undecaprenyl-diphospho-N-acetylmuramoyl-(N-acetylglucosamine)-L-alanyl-D-glutaminyl-L-lysyl-D-alanyl-D-alanine in the cytosol. Undecaprenyl-diphospho-N-acetylmuramoyl-(N-acetylglucosamine)- (EC 6.3.1.2), encoded by 47715__SBML_DOTdSBML_DOT__peg_._1758.
- H+ + dATP + GMP ⇌ GDP + dADP in the cytosol. guanylate kinase (GMP:dATP), encoded by 47715__SBML_DOTdSBML_DOT__peg_._1735.
- NAD + 5beta-Cholestane-3alpha,7alpha,26-triol ⇌ NADH + H+ + 3alpha,7alpha-Dihydroxy-5beta-cholestan-26-al in the cytosol. rxn03282 (EC 1.1.1.1), encoded by 47715__SBML_DOTdSBML_DOT__peg_._2718 or 47715__SBML_DOTdSBML_DOT__peg_._707.
- H2O + Brachiose → 2 D-Glucose in the cytosol. Isomaltose 6-alpha-D-glucanohydrolase (EC 3.2.1.10), encoded by 47715__SBML_DOTdSBML_DOT__peg_._2715.
- → RNA transcription in the cytosol. RNA transcription, encoded by 47715__SBML_DOTdSBML_DOT__peg_._1555 and 47715__SBML_DOTdSBML_DOT__peg_._1556 and 47715__SBML_DOTdSBML_DOT__peg_._1712 and 47715__SBML_DOTdSBML_DOT__peg_._19 and 47715__SBML_DOTdSBML_DOT__peg_._2258 and 47715__SBML_DOTdSBML_DOT__peg_._2294 and 47715__SBML_DOTdSBML_DOT__peg_._2295 and 47715__SBML_DOTdSBML_DOT__peg_._2304 and 47715__SBML_DOTdSBML_DOT__peg_._2355.
- H2O + N-Methylhexanamide ⇌ Methanamine + Hexanoate in the cytosol. N-Methylhexanamide amidohydrolase (EC 3.5.1.39), encoded by 47715__SBML_DOTdSBML_DOT__peg_._1444.
- ATP + Protein tyrosine ⇌ ADP + Protein tyrosine phosphate in the cytosol. ATP:[protein]-L-tyrosine O-phosphotransferase (receptor-type) (EC 2.7.10.1, 2.7.10.2, 2.7.12.1), encoded by 47715__SBML_DOTdSBML_DOT__peg_._102.
- alpha-D-Hexose 1-phosphate ⇌ alpha-D-Hexose 6-phosphate in the cytosol. alpha-D-Hexose 1-phosphate 1,6-phosphomutase (EC 5.4.2.2), encoded by 47715__SBML_DOTdSBML_DOT__peg_._1383.
- 24 ATP + 24 D-Alanine + Isotetradecanoyllipoteichoic acid (n=24), linked, unsubstituted → 24 PPi + 24 AMP + 48 H+ + Isotetradecanoyllipoteichoic acid (n=24), linked, D-alanine substituted in the cytosol. isotetradecanoyl-lipoteichoic acid synthesis (n=24), unlinked, D-alanine substituted, encoded by 47715__SBML_DOTdSBML_DOT__peg_._731.
- H2O + Ala-Leu → L-Alanine + L-Leucine in the cytosol. aminopeptidase (EC 3.4.13.18), encoded by 47715__SBML_DOTdSBML_DOT__peg_._936 or (47715__SBML_DOTdSBML_DOT__peg_._1748 or 47715__SBML_DOTdSBML_DOT__peg_._2569).
- NAD + Secondary alcohol ⇌ NADH + H+ + Ketone in the cytosol. Secondary_alcohol:NAD+ oxidoreductase (EC 1.1.1.1), encoded by 47715__SBML_DOTdSBML_DOT__peg_._2718 or 47715__SBML_DOTdSBML_DOT__peg_._707.
- 24 UDP-glucose + Myristoyllipoteichoic acid (n=24), linked, unsubstituted ⇌ 24 UDP + Myristoyllipoteichoic acid (n=24), linked, glucose substituted in the cytosol. myristoyl-lipoteichoic acid synthesis (n=24), linked, glucose substituted (EC 2.4.1.52), encoded by 47715__SBML_DOTdSBML_DOT__peg_._2572 or 47715__SBML_DOTdSBML_DOT__peg_._2573 or 47715__SBML_DOTdSBML_DOT__peg_._2864 or 47715__SBML_DOTdSBML_DOT__peg_._2865 or 47715__SBML_DOTdSBML_DOT__peg_._370 or 47715__SBML_DOTdSBML_DOT__peg_._371.
- ATP + CoA + fa12 → PPi + AMP + fa12coa in the cytosol. FACOAL170(anteiso) (EC 6.2.1.3), encoded by 47715__SBML_DOTdSBML_DOT__peg_._529.
- → Protein biosynthesis in the cytosol. Protein biosynthesis, encoded by (47715__SBML_DOTdSBML_DOT__peg_._1458 or 47715__SBML_DOTdSBML_DOT__peg_._513) and (47715__SBML_DOTdSBML_DOT__peg_._1827 or 47715__SBML_DOTdSBML_DOT__peg_._387) and 47715__SBML_DOTdSBML_DOT__peg_._1276 and 47715__SBML_DOTdSBML_DOT__peg_._1483 and 47715__SBML_DOTdSBML_DOT__peg_._16 and 47715__SBML_DOTdSBML_DOT__peg_._163 and 47715__SBML_DOTdSBML_DOT__peg_._1689 and 47715__SBML_DOTdSBML_DOT__peg_._17 and 47715__SBML_DOTdSBML_DOT__peg_._1700 and 47715__SBML_DOTdSBML_DOT__peg_._1704 and 47715__SBML_DOTdSBML_DOT__peg_._1724 and 47715__SBML_DOTdSBML_DOT__peg_._1731 and 47715__SBML_DOTdSBML_DOT__peg_._1749 and 47715__SBML_DOTdSBML_DOT__peg_._1751 and 47715__SBML_DOTdSBML_DOT__peg_._1841 and 47715__SBML_DOTdSBML_DOT__peg_._1896 and 47715__SBML_DOTdSBML_DOT__peg_._1897 and 47715__SBML_DOTdSBML_DOT__peg_._1898 and 47715__SBML_DOTdSBML_DOT__peg_._192 and 47715__SBML_DOTdSBML_DOT__peg_._193 and 47715__SBML_DOTdSBML_DOT__peg_._2037 and 47715__SBML_DOTdSBML_DOT__peg_._2072 and 47715__SBML_DOTdSBML_DOT__peg_._2244 and 47715__SBML_DOTdSBML_DOT__peg_._2245 and 47715__SBML_DOTdSBML_DOT__peg_._2257 and 47715__SBML_DOTdSBML_DOT__peg_._2259 and 47715__SBML_DOTdSBML_DOT__peg_._2260 and 47715__SBML_DOTdSBML_DOT__peg_._2261 and 47715__SBML_DOTdSBML_DOT__peg_._2265 and 47715__SBML_DOTdSBML_DOT__peg_._2266 and 47715__SBML_DOTdSBML_DOT__peg_._2267 and 47715__SBML_DOTdSBML_DOT__peg_._2268 and 47715__SBML_DOTdSBML_DOT__peg_._2269 and 47715__SBML_DOTdSBML_DOT__peg_._2270 and 47715__SBML_DOTdSBML_DOT__peg_._2271 and 47715__SBML_DOTdSBML_DOT__peg_._2272 and 47715__SBML_DOTdSBML_DOT__peg_._2273 and 47715__SBML_DOTdSBML_DOT__peg_._2274 and 47715__SBML_DOTdSBML_DOT__peg_._2275 and 47715__SBML_DOTdSBML_DOT__peg_._2276 and 47715__SBML_DOTdSBML_DOT__peg_._2277 and 47715__SBML_DOTdSBML_DOT__peg_._2278 and 47715__SBML_DOTdSBML_DOT__peg_._2279 and 47715__SBML_DOTdSBML_DOT__peg_._2280 and 47715__SBML_DOTdSBML_DOT__peg_._2281 and 47715__SBML_DOTdSBML_DOT__peg_._2282 and 47715__SBML_DOTdSBML_DOT__peg_._2283 and 47715__SBML_DOTdSBML_DOT__peg_._2284 and 47715__SBML_DOTdSBML_DOT__peg_._2290 and 47715__SBML_DOTdSBML_DOT__peg_._2291 and 47715__SBML_DOTdSBML_DOT__peg_._2336 and 47715__SBML_DOTdSBML_DOT__peg_._2338 and 47715__SBML_DOTdSBML_DOT__peg_._2353 and 47715__SBML_DOTdSBML_DOT__peg_._240 and 47715__SBML_DOTdSBML_DOT__peg_._2435 and 47715__SBML_DOTdSBML_DOT__peg_._2436 and 47715__SBML_DOTdSBML_DOT__peg_._2441 and 47715__SBML_DOTdSBML_DOT__peg_._2466 and 47715__SBML_DOTdSBML_DOT__peg_._2467 and 47715__SBML_DOTdSBML_DOT__peg_._2495 and 47715__SBML_DOTdSBML_DOT__peg_._2496 and 47715__SBML_DOTdSBML_DOT__peg_._2591 and 47715__SBML_DOTdSBML_DOT__peg_._270 and 47715__SBML_DOTdSBML_DOT__peg_._278 and 47715__SBML_DOTdSBML_DOT__peg_._361 and 47715__SBML_DOTdSBML_DOT__peg_._374 and 47715__SBML_DOTdSBML_DOT__peg_._39 and 47715__SBML_DOTdSBML_DOT__peg_._413 and 47715__SBML_DOTdSBML_DOT__peg_._420 and 47715__SBML_DOTdSBML_DOT__peg_._717 and 47715__SBML_DOTdSBML_DOT__peg_._763 and 47715__SBML_DOTdSBML_DOT__peg_._769 and 47715__SBML_DOTdSBML_DOT__peg_._798 and 47715__SBML_DOTdSBML_DOT__peg_._840 and 47715__SBML_DOTdSBML_DOT__peg_._864.
- Malonyl-acyl-carrierprotein- + 12-methyl-tridecanoyl-ACP → CO2 + ACP + 14-methyl-3-oxo-pentadecanoyl-ACP in the cytosol. 12-methyl-tridecanoyl-ACP:malonyl-[acyl-carrier-protein] C-acyltransferase (decarboxylating) (EC 2.3.1.0), encoded by 47715__SBML_DOTdSBML_DOT__peg_._1209 and 47715__SBML_DOTdSBML_DOT__peg_._1214.
- ATP + 1,2-Diisohexadecanoyl-sn-glycerol ⇌ ADP + 1,2-diisohexadecanoyl-sn-glycerol 3-phosphate in the cytosol. isohexadecanoyl-Diacylglycerol kinase (EC 2.7.1.107), encoded by 47715__SBML_DOTdSBML_DOT__peg_._2445.
- CTP + 1,2-diisohexadecanoyl-sn-glycerol 3-phosphate ⇌ PPi + H+ + CDP-1,2-diisohexadecanoylglycerol in the cytosol. isohexadecanoyl-phosphatidate cytidylyltransferase (EC 2.7.7.41), encoded by 47715__SBML_DOTdSBML_DOT__peg_._2299.
- 24 ATP + 24 D-Alanine + Palmitoyllipoteichoic acid (n=24), linked, unsubstituted → 24 PPi + 24 AMP + 48 H+ + Palmitoyllipoteichoic acid (n=24), linked, D-alanine substituted in the cytosol. palmitoyl-lipoteichoic acid synthesis (n=24), unlinked, D-alanine substituted, encoded by 47715__SBML_DOTdSBML_DOT__peg_._731.
- 24 ATP + 24 D-Alanine + Isohexadecanoyllipoteichoic acid (n=24), linked, unsubstituted → 24 PPi + 24 AMP + 48 H+ + Isohexadecanoyllipoteichoic acid (n=24), linked, D-alanine substituted in the cytosol. isohexadecanoyl-lipoteichoic acid synthesis (n=24), unlinked, D-alanine substituted, encoded by 47715__SBML_DOTdSBML_DOT__peg_._731.
- H2O + H+ + Sepiapterin ⇌ NH3 + Xanthopterin-B2 in the cytosol. Sepiapterin aminohydrolase (EC 3.5.4.24), encoded by 47715__SBML_DOTdSBML_DOT__peg_._1332.
- ATP + CoA + hexadecenoate → PPi + AMP + Hexadecenoyl-CoA in the cytosol. fatty-acid--CoA ligase (hexadecenoate), peroxisomal, encoded by 47715__SBML_DOTdSBML_DOT__peg_._529.
- 5 H2O + Dextrin → 6 D-Glucose in the cytosol. Maltodextrin glucosidase (dextrin), encoded by 47715__SBML_DOTdSBML_DOT__peg_._2715.
- 24 UDP-glucose + Anteisopentadecanoyllipoteichoic acid (n=24), linked, unsubstituted ⇌ 24 UDP + Anteisopentadecanoyllipoteichoic acid (n=24), linked, glucose substituted in the cytosol. anteisopentadecanoyl-lipoteichoic acid synthesis (n=24), linked, glucose substituted (EC 2.4.1.52), encoded by 47715__SBML_DOTdSBML_DOT__peg_._2572 or 47715__SBML_DOTdSBML_DOT__peg_._2573 or 47715__SBML_DOTdSBML_DOT__peg_._2864 or 47715__SBML_DOTdSBML_DOT__peg_._2865 or 47715__SBML_DOTdSBML_DOT__peg_._370 or 47715__SBML_DOTdSBML_DOT__peg_._371.
- UDP-glucosamine ⇌ UDP-galactosamine in the cytosol. UDPglucosamine 4-epimerase (EC 5.1.3.16), encoded by 47715__SBML_DOTdSBML_DOT__peg_._2579 or 47715__SBML_DOTdSBML_DOT__peg_._601.
- H2O + Arbutin-6P ⇌ D-glucose-6-phosphate + Quinol in the cytosol. Arbutin 6-phosphate glucohydrolase (EC 3.2.1.86), encoded by 47715__SBML_DOTdSBML_DOT__peg_._1308 or 47715__SBML_DOTdSBML_DOT__peg_._1666 or 47715__SBML_DOTdSBML_DOT__peg_._2660 or 47715__SBML_DOTdSBML_DOT__peg_._2661 or 47715__SBML_DOTdSBML_DOT__peg_._932 or 47715__SBML_DOTdSBML_DOT__peg_._945.
- H2O + Salicin-6P → D-glucose-6-phosphate + Saligenin in the cytosol. 6-phospho-beta-glucosidase, encoded by 47715__SBML_DOTdSBML_DOT__peg_._1308 or 47715__SBML_DOTdSBML_DOT__peg_._1666 or 47715__SBML_DOTdSBML_DOT__peg_._2660 or 47715__SBML_DOTdSBML_DOT__peg_._2661 or 47715__SBML_DOTdSBML_DOT__peg_._932 or 47715__SBML_DOTdSBML_DOT__peg_._945.
- ATP + Phycite ⇌ ADP + D-Erythritol 4-phosphate in the cytosol. ATP:erythritol 4-phosphotransferase (EC 2.7.1.27), encoded by 47715__SBML_DOTdSBML_DOT__peg_._590 or 47715__SBML_DOTdSBML_DOT__peg_._908.
- hexadecanoyl-acp + Malonyl-acyl-carrierprotein- → CO2 + ACP + 3-Oxooctodecanoyl-ACP in the cytosol. 3-Oxooctodecanoyl-ACP:malonyl-[acyl-carrier-protein] C-acyltransferase (decarboxylating) (EC 2.3.1.0), encoded by 47715__SBML_DOTdSBML_DOT__peg_._1209 and 47715__SBML_DOTdSBML_DOT__peg_._1214.
- H2O + 5-Hydroxyisourate → CO2 + H+ + (R)-Allantoin in the cytosol. rxn04132, no gene assigned.
- L-Lactate + Menaquinone 8 → Pyruvate + Menaquinol 8 in the cytosol. L-Lactate dehydrogenase (menaquinone) (EC 1.1.2.3), encoded by 47715__SBML_DOTdSBML_DOT__peg_._207 or 47715__SBML_DOTdSBML_DOT__peg_._552 or 47715__SBML_DOTdSBML_DOT__peg_._777 or 47715__SBML_DOTdSBML_DOT__peg_._846.
- ATP + Viomycin ⇌ ADP + H+ + O-Phosphoviomycin in the cytosol. ATP:viomycin O-phosphotransferase (EC 2.7.1.103), encoded by 47715__SBML_DOTdSBML_DOT__peg_._2445.
- ATP + 1,2-Dianteisopentadecanoyl-sn-glycerol ⇌ ADP + 1,2-dianteisopentadecanoyl-sn-glycerol 3-phosphate in the cytosol. anteisopentadecanoyl-Diacylglycerol kinase (EC 2.7.1.107), encoded by 47715__SBML_DOTdSBML_DOT__peg_._2445.
- CTP + 1,2-dianteisopentadecanoyl-sn-glycerol 3-phosphate ⇌ PPi + H+ + CDP-1,2-dianteisopentadecanoylglycerol in the cytosol. anteisopentadecanoyl-phosphatidate cytidylyltransferase (EC 2.7.7.41), encoded by 47715__SBML_DOTdSBML_DOT__peg_._2299.
- 24 ATP + 24 D-Alanine + Anteisopentadecanoyllipoteichoic acid (n=24), linked, unsubstituted → 24 PPi + 24 AMP + 47 H+ + Anteisopentadecanoyllipoteichoic acid (n=24), linked, D-alanine substituted in the cytosol. anteisopentadecanoyl-lipoteichoic acid synthesis (n=24), unlinked, D-alanine substituted, encoded by 47715__SBML_DOTdSBML_DOT__peg_._731.
- ATP + Protein histidine ⇌ ADP + H+ + Protein N-pros-phosphohistidine in the cytosol. ATP:protein-L-histidine N(pi)-phosphotransferase (EC 2.7.13.1), encoded by 47715__SBML_DOTdSBML_DOT__peg_._1637 or 47715__SBML_DOTdSBML_DOT__peg_._2652.
- ATP + CoA + fa1 → PPi + AMP + fa1coa in the cytosol. FACOAL140(ISO) (EC 6.2.1.3), encoded by 47715__SBML_DOTdSBML_DOT__peg_._529.
- 24 UDP-glucose + Isotetradecanoyllipoteichoic acid (n=24), linked, unsubstituted ⇌ 24 UDP + Isotetradecanoyllipoteichoic acid (n=24), linked, glucose substituted in the cytosol. isotetradecanoyl-lipoteichoic acid synthesis (n=24), linked, glucose substituted (EC 2.4.1.52), encoded by 47715__SBML_DOTdSBML_DOT__peg_._2572 or 47715__SBML_DOTdSBML_DOT__peg_._2573 or 47715__SBML_DOTdSBML_DOT__peg_._2864 or 47715__SBML_DOTdSBML_DOT__peg_._2865 or 47715__SBML_DOTdSBML_DOT__peg_._370 or 47715__SBML_DOTdSBML_DOT__peg_._371.
- CMP-N-acetylneuraminate + GM2 ⇌ CMP + H+ + GD2 in the cytosol. rxn06750 (EC 2.4.99.8), encoded by 47715__SBML_DOTdSBML_DOT__peg_._1741.
- Isopentenyldiphosphate + pendp → PPi + H+ + all-trans-Hexaprenyl diphosphate in the cytosol. PPTT (EC 2.5.1.-, 2.5.1.33), encoded by (47715__SBML_DOTdSBML_DOT__peg_._2651 or 47715__SBML_DOTdSBML_DOT__peg_._398) or 47715__SBML_DOTdSBML_DOT__peg_._397.
- Isopentenyldiphosphate + all-trans-Hexaprenyl diphosphate → PPi + H+ + all-trans-Heptaprenyl diphosphate in the cytosol. trans-hexaprenyltranstransferase (EC 2.5.1.-, 2.5.1.30), encoded by (47715__SBML_DOTdSBML_DOT__peg_._2651 or 47715__SBML_DOTdSBML_DOT__peg_._398) and 47715__SBML_DOTdSBML_DOT__peg_._397.
- Isopentenyldiphosphate + all-trans-Heptaprenyl diphosphate → PPi + H+ + Farnesylfarnesylgeraniol in the cytosol. rxn12008 (EC 2.5.1.-), no gene assigned.
- Protein serine ⇌ [Protein]-D-serine in the cytosol. [Protein]-L-serine epimerase (EC 5.1.1.16), encoded by 47715__SBML_DOTdSBML_DOT__peg_._733.
- ATP + CoA + fa11 → PPi + AMP + fa11coa in the cytosol. FACOAL170(ISO) (EC 6.2.1.3), encoded by 47715__SBML_DOTdSBML_DOT__peg_._529.
- CMP-N-acetylneuraminate + alpha-N-Acetylneuraminyl-2,3-beta-D-galactosyl-R ⇌ CMP + H+ + alpha-N-Acetylneuraminyl-2,8-alpha-N-acetylneuraminyl-2,3-beta-D- galactosyl-R in the cytosol. CMP-N-acetylneuraminate:alpha-N-acetylneuraminyl-2,3-beta-D-galactoside alpha-2,8-N-acetylneuraminyltransferase (EC 2.4.99.8), encoded by 47715__SBML_DOTdSBML_DOT__peg_._1741.
- H2O + S-Methyl-3-phospho-1-thio-D-glycerate ⇌ Phosphate + H+ + S-Methyl-1-thio-D-glycerate in the cytosol. S-Methyl-3-phospho-1-thio-D-glycerate phosphohydrolase (EC 3.1.3.14), encoded by 47715__SBML_DOTdSBML_DOT__peg_._689.
- 24 UDP-glucose + Isohexadecanoyllipoteichoic acid (n=24), linked, unsubstituted ⇌ 24 UDP + Isohexadecanoyllipoteichoic acid (n=24), linked, glucose substituted in the cytosol. isohexadecanoyl-lipoteichoic acid synthesis (n=24), linked, glucose substituted (EC 2.4.1.52), encoded by 47715__SBML_DOTdSBML_DOT__peg_._2572 or 47715__SBML_DOTdSBML_DOT__peg_._2573 or 47715__SBML_DOTdSBML_DOT__peg_._2864 or 47715__SBML_DOTdSBML_DOT__peg_._2865 or 47715__SBML_DOTdSBML_DOT__peg_._370 or 47715__SBML_DOTdSBML_DOT__peg_._371.
- 3-Lysolecithin ⇌ 2-Lysolecithin in the cytosol. Lysolecithin 2,3-acylmutase (EC 5.4.1.1), encoded by 47715__SBML_DOTdSBML_DOT__peg_._1410 or 47715__SBML_DOTdSBML_DOT__peg_._1859.
- ATP + CoA + fa3 → PPi + AMP + fa3coa in the cytosol. FACOAL150(ISO) (EC 6.2.1.3), encoded by 47715__SBML_DOTdSBML_DOT__peg_._529.
- NADP + CoA + GSH ⇌ NADPH + CoA-glutathione in the cytosol. CoA,glutathione:NADP+ oxidoreductase (disulfide-forming) (EC 1.8.1.10), encoded by 47715__SBML_DOTdSBML_DOT__peg_._1653.
- NAD + Dihydrolipoamide ⇌ NADH + H+ + Lipoamide in the cytosol. Dihydrolipoamide:NAD+ oxidoreductase (EC 1.8.1.4), encoded by 47715__SBML_DOTdSBML_DOT__peg_._208.
- 2-Oxoglutarate + H+ + Lipoamide ⇌ CO2 + S-Succinyldihydrolipoamide in the cytosol. 2-oxoglutarate:[dihydrolipoyllysine-residue succinyltransferase]-lipoyllysine 2-oxidoreductase (decarboxylating, acceptor-succinylating) (EC 1.2.4.2), encoded by 47715__SBML_DOTdSBML_DOT__peg_._2024.
- ATP + 1,2-Diacyl-sn-glycerol didodecanoyl ⇌ ADP + 1,2-didodecanoyl-sn-glycerol 3-phosphate in the cytosol. diacylglycerol kinase (n-C12:0) (EC 2.7.1.107), encoded by 47715__SBML_DOTdSBML_DOT__peg_._2445.
- CTP + 1,2-didodecanoyl-sn-glycerol 3-phosphate ⇌ PPi + H+ + CDP-1,2-didodecanoylglycerol in the cytosol. CDP-diacylglycerol synthetase (n-C12:0) (EC 2.7.7.41), encoded by 47715__SBML_DOTdSBML_DOT__peg_._2299.
- H2O + cellobiose 6-phoshate → D-Glucose + D-glucose-6-phosphate in the cytosol. 6-phospho-beta-D-glucosyl-(1->4)-D-glucose 6-phosphoglucohydrolase (EC 3.2.1.86), encoded by (47715__SBML_DOTdSBML_DOT__peg_._1308 or 47715__SBML_DOTdSBML_DOT__peg_._1666 or 47715__SBML_DOTdSBML_DOT__peg_._2660 or 47715__SBML_DOTdSBML_DOT__peg_._2661 or 47715__SBML_DOTdSBML_DOT__peg_._932 or 47715__SBML_DOTdSBML_DOT__peg_._945) or (47715__SBML_DOTdSBML_DOT__peg_._1308 or 47715__SBML_DOTdSBML_DOT__peg_._1666 or 47715__SBML_DOTdSBML_DOT__peg_._2660 or 47715__SBML_DOTdSBML_DOT__peg_._2661 or 47715__SBML_DOTdSBML_DOT__peg_._932 or 47715__SBML_DOTdSBML_DOT__peg_._945).
- ATP + NH3 + Undecaprenyl-diphospho-N-acetylmuramoyl--N-acetylglucosamine-L-ala-D-glu-meso-2-6-diaminopimeloyl-D-ala-D-ala → ADP + Phosphate + H+ + Undecaprenyl-diphospho-N-acetylmuramoyl-(N-acetylglucosamine)-L-alanyl-D-glutaminyl-meso-2,6-diaminopimeloyl-D-alanyl-D-alanine in the cytosol. Undecaprenyl-diphospho-N-acetylmuramoyl-(N-acetylglucosamine)- (EC 6.3.1.2), encoded by 47715__SBML_DOTdSBML_DOT__peg_._1758.
- H2O + DKDI → H+ + DKH in the cytosol. rxn03931 (EC 3.7.1.-), encoded by 47715__SBML_DOTdSBML_DOT__peg_._1933.
- ATP + DKH ⇌ ADP + H+ + DKHP in the cytosol. ATP:5-dehydro-2-deoxy-D-gluconate 6-phosphotransferase, encoded by 47715__SBML_DOTdSBML_DOT__peg_._1931 and 47715__SBML_DOTdSBML_DOT__peg_._1932.
- AMP + Triphosphate ⇌ ADP + PPi in the cytosol. adenylate kinase (Inorganic triphosphate), encoded by 47715__SBML_DOTdSBML_DOT__peg_._2263.
- H2O + 5-Hydroxyisourate → CO2 + H+ + Allantoin in the cytosol. rxn04133, no gene assigned.
- DOC ⇌ 20-Hydroxy-3-oxopregn-4-en-21-al in the cytosol. 11-Deoxycorticosterone ketol-isomerase (EC 5.3.1.21), encoded by 47715__SBML_DOTdSBML_DOT__peg_._2725.
- H2O + Acetamide → NH3 + Acetate in the cytosol. Acetamide amidohydrolase (EC 3.5.1.4), encoded by 47715__SBML_DOTdSBML_DOT__peg_._2372.
- Malonyl-acyl-carrierprotein- + 8-methyl-nonanoyl-ACP → CO2 + ACP + 10-methyl-3-oxo-undecanoyl-ACP in the cytosol. 8-methyl-nonanoyl-ACP:malonyl-[acyl-carrier-protein] C-acyltransferase (decarboxylating) (EC 2.3.1.0), encoded by 47715__SBML_DOTdSBML_DOT__peg_._1209 and 47715__SBML_DOTdSBML_DOT__peg_._1214.
- H2O2 + trdrd → 2 H2O + trdox in the cytosol. hydrogen peroxide reductase (thioredoxin) (EC 1.11.1.-), encoded by Thioredoxin or Thioredoxin.
- H2O + Cystathionine → NH3 + Pyruvate + Homocysteine in the cytosol. Cystathionine L-homocysteine-lyase (deaminating) (EC 4.4.1.8), encoded by 47715__SBML_DOTdSBML_DOT__peg_._1475.
- ATP + 1,2-Diisotetradecanoyl-sn-glycerol ⇌ ADP + 1,2-diisotetradecanoyl-sn-glycerol 3-phosphate in the cytosol. isotetradecanoyl-Diacylglycerol kinase (EC 2.7.1.107), encoded by 47715__SBML_DOTdSBML_DOT__peg_._2445.
- CTP + 1,2-diisotetradecanoyl-sn-glycerol 3-phosphate ⇌ PPi + H+ + CDP-1,2-diisotetradecanoylglycerol in the cytosol. isotetradecanoyl-phosphatidate cytidylyltransferase (EC 2.7.7.41), encoded by 47715__SBML_DOTdSBML_DOT__peg_._2299.
- S-Alkyl-L-cysteine S-oxide ⇌ Dehydroalanine + Alkyl sulfenate in the cytosol. S-Alkyl-L-cysteine S-oxide alkyl-sulfenate-lyase (EC 4.4.1.4), encoded by 47715__SBML_DOTdSBML_DOT__peg_._1475.
- ATP + CoA + octadecenoate → PPi + AMP + Octadecenoyl-CoA in the cytosol. fatty-acid--CoA ligase (octadecenoate), encoded by 47715__SBML_DOTdSBML_DOT__peg_._529.
- ATP + 1,2-Diacyl-sn-glycerol ditetradecanoyl ⇌ ADP + 1,2-ditetradecanoyl-sn-glycerol 3-phosphate in the cytosol. diacylglycerol kinase (n-C14:0) (EC 2.7.1.107), encoded by 47715__SBML_DOTdSBML_DOT__peg_._2445.
- CTP + 1,2-ditetradecanoyl-sn-glycerol 3-phosphate ⇌ PPi + H+ + CDP-1,2-ditetradecanoylglycerol in the cytosol. CDP-diacylglycerol synthetase (n-C14:0) (EC 2.7.7.41), encoded by 47715__SBML_DOTdSBML_DOT__peg_._2299.
- 2-Dehydropantoate ⇌ Formaldehyde + 3-Methyl-2-oxobutanoate in the cytosol. 2-dehydropantoate formaldehyde-lyase (3-methyl-2-oxobutanoate-forming) (EC 2.1.2.11, 4.1.2.12), encoded by 47715__SBML_DOTdSBML_DOT__peg_._2781.
- NAD + Formaldehyde + Mycothiol ⇌ NADH + H+ + S-Formylmycothiol in the cytosol. formaldehyde:NAD+ oxidoreductase (mycothiol-formylating) (EC 1.2.1.-, 1.2.1.66), encoded by 47715__SBML_DOTdSBML_DOT__peg_._1284.
- Malonyl-acyl-carrierprotein- + 10-methyl-undecanoyl-ACP → CO2 + ACP + 12-methyl-3-oxo-tridecanoyl-ACP in the cytosol. 10-methyl-undecanoyl-ACP:malonyl-[acyl-carrier-protein] C-acyltransferase (decarboxylating) (EC 2.3.1.0), encoded by 47715__SBML_DOTdSBML_DOT__peg_._1209 and 47715__SBML_DOTdSBML_DOT__peg_._1214.
- ATP + 1,2-Diacyl-sn-glycerol dihexadec-9-enoyl ⇌ ADP + 1,2-dihexadec-9-enoyl-sn-glycerol 3-phosphate in the cytosol. diacylglycerol kinase (n-C16:1) (EC 2.7.1.107), encoded by 47715__SBML_DOTdSBML_DOT__peg_._2445.
- CTP + 1,2-dihexadec-9-enoyl-sn-glycerol 3-phosphate ⇌ PPi + H+ + CDP-1,2-dihexadec-9-enoylglycerol in the cytosol. CDP-diacylglycerol synthetase (n-C16:1) (EC 2.7.7.41), encoded by 47715__SBML_DOTdSBML_DOT__peg_._2299.
- UDP-glucose + 1,2-Dianteisoheptadecanoyl-sn-glycerol → UDP + Monoglucosyl-1,2 dianteisoheptadecanoylglycerol in the cytosol. anteisoheptadecanoyl-UDP-glucosyltransferase (monoglucosyl), no gene assigned.
- UDP-glucose + Monoglucosyl-1,2 dianteisoheptadecanoylglycerol → UDP + Diglucosyl-1,2 dianteisoheptadecanoylglycerol in the cytosol. anteisoheptadecanoyl-UDP-glucosyltransferase (diglucosyl), no gene assigned.
- 24 CDPglycerol + Diglucosyl-1,2 dianteisoheptadecanoylglycerol → 24 CMP + 24 H+ + Anteisoheptadecanoyllipoteichoic acid (n=24), linked, unsubstituted in the cytosol. anteisoheptadecanoyl-lipoteichoic acid synthesis (n=24), linked, unsubstituted (EC 2.7.8.12), no gene assigned.
- 24 UDP-glucose + Anteisoheptadecanoyllipoteichoic acid (n=24), linked, unsubstituted ⇌ 24 UDP + Anteisoheptadecanoyllipoteichoic acid (n=24), linked, glucose substituted in the cytosol. anteisoheptadecanoyl-lipoteichoic acid synthesis (n=24), linked, glucose substituted (EC 2.4.1.52), encoded by 47715__SBML_DOTdSBML_DOT__peg_._2572 or 47715__SBML_DOTdSBML_DOT__peg_._2573 or 47715__SBML_DOTdSBML_DOT__peg_._2864 or 47715__SBML_DOTdSBML_DOT__peg_._2865 or 47715__SBML_DOTdSBML_DOT__peg_._370 or 47715__SBML_DOTdSBML_DOT__peg_._371.
- 24 ATP + 24 D-Alanine + Anteisoheptadecanoyllipoteichoic acid (n=24), linked, unsubstituted → 24 PPi + 24 AMP + 48 H+ + Anteisoheptadecanoyllipoteichoic acid (n=24), linked, D-alanine substituted in the cytosol. anteisoheptadecanoyl-lipoteichoic acid synthesis (n=24), unlinked, D-alanine substituted, encoded by 47715__SBML_DOTdSBML_DOT__peg_._731.
- 24 UDP-N-acetylglucosamine + Anteisoheptadecanoyllipoteichoic acid (n=24), linked, unsubstituted → 24 UDP + Anteisoheptadecanoyllipoteichoic acid (n=24), linked, N-acetyl-D-glucosamine in the cytosol. anteisoheptadecanoyl-lipoteichoic acid synthesis (n=24), linked, N-acetylglucosamine substituted (EC 2.7.8.-), no gene assigned.
- UDP-glucose + 1,2-Diacyl-sn-glycerol dioctadecanoyl → UDP + Monoglucosyl-1,2 distearoylglycerol in the cytosol. stearoyl-UDP-glucosyltransferase (monoglucosyl), no gene assigned.
- UDP-glucose + Monoglucosyl-1,2 distearoylglycerol → UDP + Diglucosyl-1,2 distearoylglycerol in the cytosol. stearoyl-UDP-glucosyltransferase (diglucosyl), no gene assigned.
- 24 CDPglycerol + Diglucosyl-1,2 distearoylglycerol → 24 CMP + 24 H+ + Stearoyllipoteichoic acid (n=24), linked, unsubstituted in the cytosol. stearoyl-lipoteichoic acid synthesis (n=24), linked, unsubstituted (EC 2.7.8.12), no gene assigned.
- 24 UDP-glucose + Stearoyllipoteichoic acid (n=24), linked, unsubstituted ⇌ 24 UDP + Stearoyllipoteichoic acid (n=24), linked, glucose substituted in the cytosol. stearoyl-lipoteichoic acid synthesis (n=24), linked, glucose substituted (EC 2.4.1.52), encoded by 47715__SBML_DOTdSBML_DOT__peg_._2572 or 47715__SBML_DOTdSBML_DOT__peg_._2573 or 47715__SBML_DOTdSBML_DOT__peg_._2864 or 47715__SBML_DOTdSBML_DOT__peg_._2865 or 47715__SBML_DOTdSBML_DOT__peg_._370 or 47715__SBML_DOTdSBML_DOT__peg_._371.
- 24 ATP + 24 D-Alanine + Stearoyllipoteichoic acid (n=24), linked, unsubstituted → 24 PPi + 24 AMP + 48 H+ + Stearoyllipoteichoic acid (n=24), linked, D-alanine substituted in the cytosol. stearoyl-lipoteichoic acid synthesis (n=24), unlinked, D-alanine substituted, encoded by 47715__SBML_DOTdSBML_DOT__peg_._731.
- 24 UDP-N-acetylglucosamine + Stearoyllipoteichoic acid (n=24), linked, unsubstituted → 24 UDP + Stearoyllipoteichoic acid (n=24), linked, N-acetyl-D-glucosamine in the cytosol. stearoyl-lipoteichoic acid synthesis (n=24), linked, N-acetylglucosamine substituted (EC 2.7.8.-), no gene assigned.
- 45 CDPglycerol + N-Acetyl-beta-D-mannosaminyl-1,4-N-acetyl-D- glucosaminyldiphosphoundecaprenol → 45 CMP + 45 H+ + Prenol-45n teichoic acid in the cytosol. CDP-glycerol:poly(glycerophosphate) glycerophosphotransferase (EC 2.7.8.12), no gene assigned.
- 45 UDP-glucose + Prenol-45n teichoic acid ⇌ 45 UDP + Prenol-45n teichoic acid-glucose substituted in the cytosol. Poly(glycerol-phosphate) alpha-glucosyltransferase (EC 2.4.1.52), encoded by 47715__SBML_DOTdSBML_DOT__peg_._2572 or 47715__SBML_DOTdSBML_DOT__peg_._2573 or 47715__SBML_DOTdSBML_DOT__peg_._2864 or 47715__SBML_DOTdSBML_DOT__peg_._2865 or 47715__SBML_DOTdSBML_DOT__peg_._370 or 47715__SBML_DOTdSBML_DOT__peg_._371.
- 45 ATP + 45 D-Alanine + Prenol-45n teichoic acid → 45 PPi + 45 AMP + 90 H+ + Prenol-45n teichoic acid-alanine substituted in the cytosol. D-alanine-poly(phosphoribitol) ligase (EC 6.1.1.13), encoded by (47715__SBML_DOTdSBML_DOT__peg_._2999 or 47715__SBML_DOTdSBML_DOT__peg_._3000 or 47715__SBML_DOTdSBML_DOT__peg_._728) and 47715__SBML_DOTdSBML_DOT__peg_._729 and 47715__SBML_DOTdSBML_DOT__peg_._731.
- O2 + 2-Octaprenyl-6-methoxyphenol → H2O + 2-Octaprenyl-6-methoxy-1,4-benzoquinone in the cytosol. 2-octaprenyl-6-methoxyphenol hydroxylase, no gene assigned.
- O2 + 2 2-Octaprenylphenol → 2 2-Octaprenyl-6-hydroxyphenol in the cytosol. 2-octaprenylphenol hydroxylase, no gene assigned.
- H+ + ocdca + Glycerophosphoglycerol → H2O + 1-Acyl-sn-glycero-3-phosphoglycerol octadecanoyl in the cytosol. Lysophospholipase L1 (2-acylglycerophosphoglycerol, n-C18:0) (periplasm) (EC 3.1.1.5), no gene assigned.
- H+ + ocdca + 1-Acyl-sn-glycero-3-phosphoglycerol octadecanoyl → H2O + Phosphatidylglycerol dioctadecanoyl in the cytosol. Phospholipase A2 (phosphatidylglycerol, n-C18:0) (periplasm) (EC 3.1.1.4), no gene assigned.
- 2 Phosphatidylglycerol dioctadecanoyl → Glycerol + Stearoylcardiolipin (B. subtilis) in the cytosol. stearoyl-cardiolipin synthase, no gene assigned.
- H2O + Adenosine 3-5-bisphosphate → Phosphate + AMP in the cytosol. Adenosine 3',5'-bisphosphate 3'-phosphohydrolase (EC 3.1.3.7), no gene assigned.
- H2O + 30 UDP-glucose + 30 UDP-N-acetyl-D-galactosamine → 30 UDP + 30 H+ + 30 UMP + tcam in the cytosol. TECA4S, no gene assigned.
- H+ + Glycerophosphoethanolamine + ocdca → H2O + 2-Acyl-sn-glycero-3-phosphoethanolamine (n-C18:0) in the cytosol. Lysophospholipase L2 (2-acylglycerophosphoethanolamine, n-C18:0) (EC 3.1.1.5), no gene assigned.
- H+ + ocdca + 2-Acyl-sn-glycero-3-phosphoethanolamine (n-C18:0) → H2O + phosphatidylethanolamine dioctadecanoyl in the cytosol. Phospholipase A1 (phosphatidylethanolamine, n-C18:0) (periplasm) (EC 3.1.1.32), no gene assigned.
- UDP-glucose + 1,2-Diisoheptadecanoyl-sn-glycerol → UDP + Monoglucosyl-1,2 diisoheptadecanoylglycerol in the cytosol. isoheptadecanoyl-UDP-glucosyltransferase (monoglucosyl), no gene assigned.
- UDP-glucose + Monoglucosyl-1,2 diisoheptadecanoylglycerol → UDP + Diglucosyl-1,2 diisoheptadecanoylglycerol in the cytosol. isoheptadecanoyl-UDP-glucosyltransferase (diglucosyl), no gene assigned.
- 24 CDPglycerol + Diglucosyl-1,2 diisoheptadecanoylglycerol → 24 CMP + 24 H+ + Isoheptadecanoyllipoteichoic acid (n=24), linked, unsubstituted in the cytosol. isoheptadecanoyl-lipoteichoic acid synthesis (n=24), linked, unsubstituted (EC 2.7.8.12), no gene assigned.
- 24 UDP-glucose + Isoheptadecanoyllipoteichoic acid (n=24), linked, unsubstituted ⇌ 24 UDP + Isoheptadecanoyllipoteichoic acid (n=24), linked, glucose substituted in the cytosol. isoheptadecanoyl-lipoteichoic acid synthesis (n=24), linked, glucose substituted (EC 2.4.1.52), encoded by 47715__SBML_DOTdSBML_DOT__peg_._2572 or 47715__SBML_DOTdSBML_DOT__peg_._2573 or 47715__SBML_DOTdSBML_DOT__peg_._2864 or 47715__SBML_DOTdSBML_DOT__peg_._2865 or 47715__SBML_DOTdSBML_DOT__peg_._370 or 47715__SBML_DOTdSBML_DOT__peg_._371.
- 24 ATP + 24 D-Alanine + Isoheptadecanoyllipoteichoic acid (n=24), linked, unsubstituted → 24 PPi + 24 AMP + 48 H+ + Isoheptadecanoyllipoteichoic acid (n=24), linked, D-alanine substituted in the cytosol. isoheptadecanoyl-lipoteichoic acid synthesis (n=24), unlinked, D-alanine substituted, encoded by 47715__SBML_DOTdSBML_DOT__peg_._731.
- 24 UDP-N-acetylglucosamine + Isoheptadecanoyllipoteichoic acid (n=24), linked, unsubstituted → 24 UDP + Isoheptadecanoyllipoteichoic acid (n=24), linked, N-acetyl-D-glucosamine in the cytosol. isoheptadecanoyl-lipoteichoic acid synthesis (n=24), linked, N-acetylglucosamine substituted (EC 2.7.8.-), no gene assigned.
- S-Adenosyl-L-methionine + Tetrahydropteroyltri-L-glutamate → S-Adenosyl-homocysteine + H+ + 5-Methyltetrahydropteroyltri-L-glutamate in the cytosol. Methyltransferase (EC 2.1.1.-), encoded by 47715__SBML_DOTdSBML_DOT__peg_._540.
- S-Adenosyl-homocysteine + H+ + Menaquinone 7 → S-Adenosyl-L-methionine + 2dmmq7 in the cytosol. S-adenosylmethione:2-demthylmenaquinone methyltransferase (menaquinone 7), no gene assigned.
- NADH + CO2 + PPi + H+ + 2dmmq7 → NAD + 1-4-Dihydroxy-2-naphthoate + all-trans-Heptaprenyl diphosphate in the cytosol. 1,4-dihydroxy-2-naphthoate octaprenyltransferase, no gene assigned.
- ATP + H2CO3 + Holo-[carboxylase] ⇌ ADP + Phosphate + H+ + Carboxybiotin-carboxyl-carrier protein in the cytosol. biotin-carboxyl-carrier-protein:carbon-dioxide ligase (ADP-forming) (EC 6.3.4.14), encoded by 47715__SBML_DOTdSBML_DOT__peg_._1206 and 47715__SBML_DOTdSBML_DOT__peg_._1208.
- Acetyl-CoA + Carboxybiotin-carboxyl-carrier protein → Malonyl-CoA + Holo-[carboxylase] in the cytosol. Acetyl-CoA:carbon-dioxide ligase (ADP-forming) (EC 6.4.1.2), encoded by 47715__SBML_DOTdSBML_DOT__peg_._1204 and 47715__SBML_DOTdSBML_DOT__peg_._1205.
- ADPglucose + glycogen(n-1) ⇌ ADP + Glycogen in the cytosol. glycogen synthase (ADPGlc) (EC 2.4.1.21), encoded by 47715__SBML_DOTdSBML_DOT__peg_._2598.
- Phosphate + Glycogen ⇌ Glucose-1-phosphate + glycogen(n-1) in the cytosol. 1,4-alpha-glucan-branching enzyme, encoded by 47715__SBML_DOTdSBML_DOT__peg_._2597.